Cardiolipin Biosynthesis CL(i-14:0/18:2(9Z,11Z)/a-21:0/25:0) (SMP0242308, PW244060)

Organism: Homo sapiens
Category: Metabolite Pathway / Metabolic

Description:
Cardiolipin (CL) is an important component of the inner mitochondrial membrane where it constitutes about 20% of the total lipid composition. It is essential for the optimal function of numerous enzymes that are involved in mitochondrial energy metabolism (Wikipedia). Cardiolipin biosynthesis occurs mainly in the mitochondria, but there also exists an alternative synthesis route for CDP-diacylglycerol that takes place in the endoplasmic reticulum. This second route may supplement this pathway. All membrane-localized enzymes are coloured dark green in the image. First, dihydroxyacetone phosphate (or glycerone phosphate) from glycolysis is used by the cytosolic enzyme glycerol-3-phosphate dehydrogenase [NAD(+)] to synthesize sn-glycerol 3-phosphate. Second, the mitochondrial outer membrane enzyme glycerol-3-phosphate acyltransferase esterifies an acyl-group to the sn-1 position of sn-glycerol 3-phosphate to form 1-acyl-sn-glycerol 3-phosphate (lysophosphatidic acid or LPA). Third, the enzyme 1-acyl-sn-glycerol-3-phosphate acyltransferase converts LPA into phosphatidic acid (PA or 1,2-diacyl-sn-glycerol 3-phosphate) by esterifying an acyl-group to the sn-2 position of the glycerol backbone. PA is then transferred to the inner mitochondrial membrane to continue cardiolipin synthesis. Fourth, magnesium-dependent phosphatidate cytidylyltransferase catalyzes the conversion of PA into CDP-diacylglycerol. Fifth, CDP-diacylglycerol--glycerol-3-phosphate 3-phosphatidyltransferase synthesizes phosphatidylglycerophosphate (PGP). Sixth, phosphatidylglycerophosphatase and protein-tyrosine phosphatase dephosphorylates PGP to form phosphatidylglycerol (PG). Last, cardiolipin synthase catalyzes the synthesis of cardiolipin by transferring a phosphatidyl group from a second CDP-diacylglycerol to PG. It requires a divalent metal cation cofactor.

Reactions among these elements:
1. Dihydroxyacetone phosphate + NADH => Glycerol 3-phosphate + NAD; catalysed by Glycerol-3-phosphate dehydrogenase [NAD(+)], cytoplasmic (GPD1)
2. Isotetradecanoyl-CoA + Glycerol 3-phosphate => Coenzyme A + LysoPA(i-14:0/0:0); catalysed by Glycerol-3-phosphate acyltransferase (GPAM)

Proteins:
Glycerol-3-phosphate dehydrogenase [NAD(+)], cytoplasmic (GPD1, P21695); 1-Acyl-sn-glycerol-3-phosphate acyltransferase epsilon (AGPAT5, Q9NUQ2); Phosphatidate cytidylyltransferase 2 (CDS2, O95674); CDP-diacylglycerol--glycerol-3-phosphate 3-phosphatidyltransferase, mitochondrial (PGS1, Q32NB8); Phosphatidylglycerophosphatase and protein-tyrosine phosphatase 1 (PTPMT1, Q8WUK0); Cardiolipin synthase (CRLS1, Q9UJA2); Glycerol-3-phosphate acyltransferase

Genes in the diagram:
GPAM

Metabolites:
(9Z,11Z)-Octadecadienoyl-CoA; CDP-DG(i-14:0/18:2(9Z,11Z)); Coenzyme A; Cytidine monophosphate; Cytidine triphosphate; Dihydroxyacetone phosphate; Glycerol 3-phosphate; Hydrogen Ion; Isotetradecanoyl-CoA; LysoPA(i-14:0/0:0); NAD; NADH; PG(16:0/16:0); Phosphate; Pyrophosphate; Water

References:
PMID 16678169, PMID 21173190, PMID 22409430, PMID 18238778, PMID 24549054, PMID 7772607, PMID 14702039, PMID 17974005